Cardiolipin Biosynthesis CL(13:0/i-16:0/20:0/a-21:0) (SMP0198084)

Organism: Homo sapiens
Category: Metabolite Pathway / Metabolic

Description:
Cardiolipin (CL) is an important component of the inner mitochondrial membrane where it constitutes about 20% of the total lipid composition. It is essential for the optimal function of numerous enzymes that are involved in mitochondrial energy metabolism (Wikipedia). Cardiolipin biosynthesis occurs mainly in the mitochondria, but there also exists an alternative synthesis route for CDP-diacylglycerol that takes place in the endoplasmic reticulum. This second route may supplement this pathway. All membrane-localized enzymes are coloured dark green in the image. First, dihydroxyacetone phosphate (or glycerone phosphate) from glycolysis is used by the cytosolic enzyme glycerol-3-phosphate dehydrogenase [NAD(+)] to synthesize sn-glycerol 3-phosphate. Second, the mitochondrial outer membrane enzyme glycerol-3-phosphate acyltransferase esterifies an acyl-group to the sn-1 position of sn-glycerol 3-phosphate to form 1-acyl-sn-glycerol 3-phosphate (lysophosphatidic acid or LPA). Third, the enzyme 1-acyl-sn-glycerol-3-phosphate acyltransferase converts LPA into phosphatidic acid (PA or 1,2-diacyl-sn-glycerol 3-phosphate) by esterifying an acyl-group to the sn-2 position of the glycerol backbone. PA is then transferred to the inner mitochondrial membrane to continue cardiolipin synthesis. Fourth, magnesium-dependent phosphatidate cytidylyltransferase catalyzes the conversion of PA into CDP-diacylglycerol. Fifth, CDP-diacylglycerol--glycerol-3-phosphate 3-phosphatidyltransferase synthesizes phosphatidylglycerophosphate (PGP). Sixth, phosphatidylglycerophosphatase and protein-tyrosine phosphatase dephosphorylates PGP to form phosphatidylglycerol (PG). Last, cardiolipin synthase catalyzes the synthesis of cardiolipin by transferring a phosphatidyl group from a second CDP-diacylglycerol to PG. It requires a divalent metal cation cofactor.

References:
PMID 16678169, PMID 21173190, PMID 22409430, PMID 18238778, PMID 16460752, PMID 24549054, PMID 7772607, PMID 14702039, PMID 17974005